One subsystem of EMBL GEMs Klebsiella pneumoniae subsp pneumoniae HS11286, a genome-scale metabolic model of Klebsiella pneumoniae subsp pneumoniae HS11286: 3 reactions and 3 genes.
The model file names no subsystems; reactions are grouped by the subsystem or pathway that their identifiers have in BiGG, VMH, KEGG or MetaCyc, so a group may be only a fragment of its pathway.

1. Glycolate oxidase, EC 1.1.3.15
   Glycolate + O2 -> Glyoxylate + Hydrogen peroxide  (cytosol)
   Genes: YP_005227450.1

2. Glyoxylate oxidase
   Glyoxylate + H2O + NAD+ -> 2 H+ + NADH + Oxalate  (cytosol)
   Genes: YP_005225654.1 or YP_005228278.1

3. Serine-glyoxilate aminotransferase, EC 2.6.1.45
   Glyoxylate + L-Serine <-> Glycine + Hydroxypyruvate  (cytosol)

Subsystem: Glyoxylate and dicarboxylate metabolism